Pathway: Biosynthesis of cofactors - Acetivibrio thermocellus DSM 1313
KEGG pathway ctx01240
Organism: Acetivibrio thermocellus DSM 1313 (Prokaryotes > Bacteria > Clostridia > Acetivibrio)
Genes are placed on KEGG's reference pathway by orthology. The organism may not use every step.
Class: Pathway map

[Pimeloyl-ACP biosynthesis, BioC-BioH pathway, malonyl-ACP => pimeloyl-ACP (module M00572, complete in this genome)]
(1) Malonyl-[acyl-carrier protein] => Malonyl-[acp] methyl ester. S-Adenosyl-L-methionine + Malonyl-[acyl-carrier protein] <=> S-Adenosyl-L-homocysteine + Malonyl-[acp] methyl ester (R09543, EC 2.1.1.197). Catalysed by malonyl-CoA O-methyltransferase: Clo1313_2208.
(2) Malonyl-[acp] methyl ester => 3-Ketoglutaryl-[acp] methyl ester. Malonyl-[acp] methyl ester + Malonyl-[acyl-carrier protein] <=> 3-Ketoglutaryl-[acp] methyl ester + CO2 + Acyl-carrier protein (R10115, EC 2.3.1.179). Catalysed by 3-oxoacyl-[acyl-carrier-protein] synthase II: Clo1313_1285.
(3) 3-Ketoglutaryl-[acp] methyl ester => 3-Hydroxyglutaryl-[acp] methyl ester. 3-Ketoglutaryl-[acp] methyl ester + NADPH + H+ <=> 3-Hydroxyglutaryl-[acp] methyl ester + NADP+ (R10116, EC 1.1.1.100). Catalysed by 3-oxoacyl-[acyl-carrier protein] reductase: Clo1313_1283.
(4) 3-Hydroxyglutaryl-[acp] methyl ester => Enoylglutaryl-[acp] methyl ester. 3-Hydroxyglutaryl-[acp] methyl ester <=> Enoylglutaryl-[acp] methyl ester + H2O (R10117, EC 4.2.1.59). Catalysed by 3-hydroxyacyl-[acyl-carrier-protein] dehydratase: Clo1313_0213.
(5) Enoylglutaryl-[acp] methyl ester => Glutaryl-[acp] methyl ester. Enoylglutaryl-[acp] methyl ester + NADPH + H+ <=> Glutaryl-[acp] methyl ester + NADP+ (R10118, EC 1.3.1.10). Catalysed by enoyl-[acyl-carrier protein] reductase I: Clo1313_0720.
(6) Glutaryl-[acp] methyl ester => 3-Ketopimeloyl-[acp] methyl ester. Glutaryl-[acp] methyl ester + Malonyl-[acyl-carrier protein] <=> 3-Ketopimeloyl-[acp] methyl ester + CO2 + Acyl-carrier protein (R10119, EC 2.3.1.179). Catalysed by 3-oxoacyl-[acyl-carrier-protein] synthase II: Clo1313_1285.
(7) 3-Ketopimeloyl-[acp] methyl ester => 3-Hydroxypimeloyl-[acp] methyl ester. 3-Ketopimeloyl-[acp] methyl ester + NADPH + H+ <=> 3-Hydroxypimeloyl-[acp] methyl ester + NADP+ (R10120, EC 1.1.1.100). Catalysed by 3-oxoacyl-[acyl-carrier protein] reductase: Clo1313_1283.
(8) 3-Hydroxypimeloyl-[acp] methyl ester => Enoylpimeloyl-[acp] methyl ester. 3-Hydroxypimeloyl-[acp] methyl ester <=> Enoylpimeloyl-[acp] methyl ester + H2O (R10121, EC 4.2.1.59). Catalysed by 3-hydroxyacyl-[acyl-carrier-protein] dehydratase: Clo1313_0213.
(9) Enoylpimeloyl-[acp] methyl ester => Pimeloyl-[acyl-carrier protein] methyl ester. Enoylpimeloyl-[acp] methyl ester + NADPH + H+ <=> Pimeloyl-[acyl-carrier protein] methyl ester + NADP+ (R10122, EC 1.3.1.10). Catalysed by enoyl-[acyl-carrier protein] reductase I: Clo1313_0720.
(10) Pimeloyl-[acyl-carrier protein] methyl ester => Pimeloyl-[acyl-carrier protein]. Pimeloyl-[acyl-carrier protein] methyl ester + H2O <=> Pimeloyl-[acyl-carrier protein] + Methanol (R09725, EC 3.1.1.85). Catalysed by pimeloyl-[acyl-carrier protein] methyl ester esterase: Clo1313_2209.

[Pyrimidine ribonucleotide biosynthesis, UMP => UDP/UTP,CDP/CTP (module M00052, complete in this genome)]
(1) UMP <=> UDP. ATP + UMP <=> ADP + UDP (R00158, EC 2.7.4.22). Catalysed by uridylate kinase: Clo1313_1211.
(2) UDP <=> UTP. ATP + UDP <=> ADP + UTP (R00156, EC 2.7.4.6). Catalysed by nucleoside-diphosphate kinase: Clo1313_1508.
(3) UTP => CTP. ATP + UTP + Ammonia <=> ADP + Orthophosphate + CTP (R00571, EC 6.3.4.2). Catalysed by CTP synthase: Clo1313_2597. Alternatively: ATP + UTP + L-Glutamine + H2O <=> ADP + Orthophosphate + CTP + L-Glutamate (R00573, EC 6.3.4.2). Catalysed by CTP synthase: Clo1313_2597.
(4) CTP <=> CDP. ATP + CDP <=> ADP + CTP (R00570, EC 2.7.4.6). Catalysed by nucleoside-diphosphate kinase: Clo1313_1508.

[Coenzyme A biosynthesis, pantothenate => CoA (module M00120, complete in this genome)]
(1) Pantothenate => D-4'-Phosphopantothenate. ATP + Pantothenate <=> ADP + D-4'-Phosphopantothenate (R03018, EC 2.7.1.33). Catalysed by type III pantothenate kinase: Clo1313_0175.
(2) D-4'-Phosphopantothenate => (R)-4'-Phosphopantothenoyl-L-cysteine. CTP + D-4'-Phosphopantothenate + L-Cysteine <=> CMP + Diphosphate + (R)-4'-Phosphopantothenoyl-L-cysteine (R04231, EC 6.3.2.5). Catalysed by phosphopantothenoylcysteine decarboxylase / phosphopantothenate---cysteine ligase: Clo1313_0943.
(3) (R)-4'-Phosphopantothenoyl-L-cysteine => Pantetheine 4'-phosphate. (R)-4'-Phosphopantothenoyl-L-cysteine <=> Pantetheine 4'-phosphate + CO2 (R03269, EC 4.1.1.36). Catalysed by phosphopantothenoylcysteine decarboxylase / phosphopantothenate---cysteine ligase: Clo1313_0943.
(4) Pantetheine 4'-phosphate => Dephospho-CoA. ATP + Pantetheine 4'-phosphate <=> Diphosphate + Dephospho-CoA (R03035, EC 2.7.7.3). Catalysed by pantetheine-phosphate adenylyltransferase: Clo1313_0982.
(5) Dephospho-CoA => CoA. ATP + Dephospho-CoA <=> ADP + CoA (R00130, EC 2.7.1.24). Catalysed by dephospho-CoA kinase: Clo1313_1335.

[Biotin biosynthesis, pimeloyl-ACP/CoA => biotin (module M00123, complete in this genome)]
(1) Pimeloyl-[acyl-carrier protein] => 8-Amino-7-oxononanoate. Pimeloyl-[acyl-carrier protein] + L-Alanine <=> 8-Amino-7-oxononanoate + Acyl-carrier protein + CO2 (R10124, EC 2.3.1.47). Catalysed by 8-amino-7-oxononanoate synthase: Clo1313_2210.
(2) New starting compound: Pimeloyl-CoA => 8-Amino-7-oxononanoate. Pimeloyl-CoA + L-Alanine <=> 8-Amino-7-oxononanoate + CoA + CO2 (R03210, EC 2.3.1.47). Catalysed by 8-amino-7-oxononanoate synthase: Clo1313_2210.
(3) 8-Amino-7-oxononanoate => 7,8-Diaminononanoate. S-Adenosyl-L-methionine + 8-Amino-7-oxononanoate <=> S-Adenosyl-4-methylthio-2-oxobutanoate + 7,8-Diaminononanoate (R03231, EC 2.6.1.62). Catalysed by adenosylmethionine---8-amino-7-oxononanoate aminotransferase: Clo1313_2207.
(4) 7,8-Diaminononanoate => Dethiobiotin. ATP + 7,8-Diaminononanoate + CO2 <=> ADP + Orthophosphate + Dethiobiotin (R03182, EC 6.3.3.3). Catalysed by dethiobiotin synthetase: Clo1313_2211.
(5) Dethiobiotin => Biotin. Dethiobiotin + Sulfur donor + 2 S-Adenosyl-L-methionine + 2 e- + 2 H+ <=> Biotin + 2 L-Methionine + 2 5'-Deoxyadenosine (R01078, EC 2.8.1.6). Catalysed by biotin synthase: Clo1313_2212, Clo1313_2531.

[Adenine ribonucleotide biosynthesis, IMP => ADP,ATP (module M00049, complete in this genome)]
(1) IMP => N6-(1,2-Dicarboxyethyl)-AMP. GTP + IMP + L-Aspartate <=> GDP + Orthophosphate + N6-(1,2-Dicarboxyethyl)-AMP (R01135, EC 6.3.4.4). Catalysed by adenylosuccinate synthase: Clo1313_0643.
(2) N6-(1,2-Dicarboxyethyl)-AMP => AMP. N6-(1,2-Dicarboxyethyl)-AMP <=> Fumarate + AMP (R01083, EC 4.3.2.2). Catalysed by adenylosuccinate lyase: Clo1313_1481.
(3) AMP => ADP. ATP + AMP <=> 2 ADP (R00127, EC 2.7.4.3). Catalysed by adenylate kinase: Clo1313_0466.
(4) ADP => ATP. ATP + NDP <=> ADP + Nucleoside triphosphate (R00331, EC 2.7.4.6). Catalysed by nucleoside-diphosphate kinase: Clo1313_1508.

[C1-unit interconversion, prokaryotes (module M00140, complete in this genome)]
(1) Tetrahydrofolate => 5,10-Methylenetetrahydrofolate. 5,10-Methylenetetrahydrofolate + Glycine + H2O <=> Tetrahydrofolate + L-Serine (R00945, EC 2.1.2.1). Catalysed by glycine hydroxymethyltransferase: Clo1313_1155.
(2) 5,10-Methylenetetrahydrofolate <=> 5,10-Methenyltetrahydrofolate. 5,10-Methylenetetrahydrofolate + NADP+ <=> 5,10-Methenyltetrahydrofolate + NADPH (R01220, EC 1.5.1.5). Catalysed by methylenetetrahydrofolate dehydrogenase (NADP+) / methenyltetrahydrofolate cyclohydrolase: Clo1313_1120.
(3) 5,10-Methenyltetrahydrofolate <=> 10-Formyltetrahydrofolate. 5,10-Methenyltetrahydrofolate + H2O <=> 10-Formyltetrahydrofolate + H+ (R01655, EC 3.5.4.9). Catalysed by methylenetetrahydrofolate dehydrogenase (NADP+) / methenyltetrahydrofolate cyclohydrolase: Clo1313_1120.
(4) 10-Formyltetrahydrofolate => Tetrahydrofolate. Tetrahydrofolate + Formate + ATP <=> ADP + Orthophosphate + 10-Formyltetrahydrofolate (R00943, EC 6.3.4.3). Catalysed by formate--tetrahydrofolate ligase: Clo1313_0030.

[Cobalamin biosynthesis, cobyrinate a,c-diamide => cobalamin (module M00122, partly present)]
(1) Cob(II)yrinate a,c diamide => Adenosyl cobyrinate a,c diamide. 2 ATP + 2 Cob(II)yrinate a,c diamide + [Reduced NADPH---hemoprotein reductase] <=> 2 Triphosphate + 2 Adenosyl cobyrinate a,c diamide + [Oxidized NADPH---hemoprotein reductase] (R12184, EC 2.5.1.17). Catalysed by cob(I)alamin adenosyltransferase: Clo1313_1251.
(2) Adenosyl cobyrinate a,c diamide => Adenosyl cobyrinate hexaamide. Reaction R05225. No gene is listed for this step.
(3) Adenosyl cobyrinate hexaamide => Adenosyl cobinamide. ATP + Adenosyl cobyrinate hexaamide + (R)-1-Aminopropan-2-ol <=> ADP + Orthophosphate + Adenosyl cobinamide (R07302, EC 6.3.1.10). Catalysed by adenosylcobinamide-phosphate synthase: Clo1313_0701.
(4) Adenosyl cobinamide => Adenosyl cobinamide phosphate. Adenosyl cobinamide + ATP <=> Adenosyl cobinamide phosphate + ADP (R05221, EC 2.7.1.156). Catalysed by adenosylcobinamide kinase / adenosylcobinamide-phosphate guanylyltransferase: Clo1313_0702. Alternatively: Adenosyl cobinamide + GTP <=> Adenosyl cobinamide phosphate + GDP (R06558, EC 2.7.1.156). Catalysed by adenosylcobinamide kinase / adenosylcobinamide-phosphate guanylyltransferase: Clo1313_0702.
  Alternative to steps 3-4: Adenosyl cobyrinate hexaamide => Adenosyl cobinamide phosphate. Adenosyl cobyrinate hexaamide + D-1-Aminopropan-2-ol O-phosphate + ATP <=> Adenosyl cobinamide phosphate + ADP + Orthophosphate (R06529, EC 6.3.1.10). Catalysed by adenosylcobinamide-phosphate synthase: Clo1313_0701.
(5) Adenosyl cobinamide phosphate => Adenosine-GDP-cobinamide. Adenosyl cobinamide phosphate + GTP <=> Adenosine-GDP-cobinamide + Diphosphate (R05222, EC 2.7.7.62). Catalysed by adenosylcobinamide kinase / adenosylcobinamide-phosphate guanylyltransferase: Clo1313_0702.
(6) New starting compound: Dimethylbenzimidazole => N1-(5-Phospho-alpha-D-ribosyl)-5,6-dimethylbenzimidazole. Nicotinate D-ribonucleotide + Dimethylbenzimidazole <=> Nicotinate + N1-(5-Phospho-alpha-D-ribosyl)-5,6-dimethylbenzimidazole + H+ (R04148, EC 2.4.2.21). Catalysed by nicotinate-nucleotide--dimethylbenzimidazole phosphoribosyltransferase: Clo1313_0960.
(7) N1-(5-Phospho-alpha-D-ribosyl)-5,6-dimethylbenzimidazole => alpha-Ribazole. N1-(5-Phospho-alpha-D-ribosyl)-5,6-dimethylbenzimidazole + H2O <=> alpha-Ribazole + Orthophosphate (R04594, EC 3.1.3.73). Catalysed by alpha-ribazole phosphatase: Clo1313_0704.
(8) Adenosine-GDP-cobinamide + alpha-Ribazole => Cobamide coenzyme. Cobamide coenzyme + GMP <=> Adenosine-GDP-cobinamide + alpha-Ribazole (R05223, EC 2.7.8.26). Catalysed by adenosylcobinamide-GDP ribazoletransferase: Clo1313_0703.

[Riboflavin biosynthesis, plants and bacteria, GTP => riboflavin/FMN/FAD (module M00125, partly present)]
(1) GTP => 2,5-Diamino-6-(5-phospho-D-ribosylamino)pyrimidin-4(3H)-one. GTP + 4 H2O <=> Formate + 2,5-Diamino-6-(5-phospho-D-ribosylamino)pyrimidin-4(3H)-one + 2 Orthophosphate (R00425, EC 3.5.4.25). Catalysed by 3,4-dihydroxy 2-butanone 4-phosphate synthase / GTP cyclohydrolase II: Clo1313_2125.
(2) 2,5-Diamino-6-(5-phospho-D-ribosylamino)pyrimidin-4(3H)-one => 5-Amino-6-(5'-phosphoribosylamino)uracil. 2,5-Diamino-6-(5-phospho-D-ribosylamino)pyrimidin-4(3H)-one + H2O <=> 5-Amino-6-(5'-phosphoribosylamino)uracil + Ammonia (R03459, EC 3.5.4.26). Catalysed by diaminohydroxyphosphoribosylaminopyrimidine deaminase / 5-amino-6-(5-phosphoribosylamino)uracil reductase: Clo1313_2127.
(3) 5-Amino-6-(5'-phosphoribosylamino)uracil => 5-Amino-6-(5'-phospho-D-ribitylamino)uracil. 5-Amino-6-(5'-phospho-D-ribitylamino)uracil + NADP+ <=> 5-Amino-6-(5'-phosphoribosylamino)uracil + NADPH + H+ (R03458, EC 1.1.1.193). Catalysed by diaminohydroxyphosphoribosylaminopyrimidine deaminase / 5-amino-6-(5-phosphoribosylamino)uracil reductase: Clo1313_2127.
(4) 5-Amino-6-(5'-phospho-D-ribitylamino)uracil => 5-Amino-6-(1-D-ribitylamino)uracil. Reaction R07280. No gene is listed for this step.
(5) New starting compound: D-Ribulose 5-phosphate => L-3,4-Dihydroxybutan-2-one 4-phosphate. D-Ribulose 5-phosphate <=> L-3,4-Dihydroxybutan-2-one 4-phosphate + Formate (R07281, EC 4.1.99.12). Catalysed by 3,4-dihydroxy 2-butanone 4-phosphate synthase / GTP cyclohydrolase II: Clo1313_2125.
(6) 5-Amino-6-(1-D-ribitylamino)uracil + L-3,4-Dihydroxybutan-2-one 4-phosphate => 6,7-Dimethyl-8-(D-ribityl)lumazine. 5-Amino-6-(1-D-ribitylamino)uracil + L-3,4-Dihydroxybutan-2-one 4-phosphate <=> 6,7-Dimethyl-8-(D-ribityl)lumazine + 2 H2O + Orthophosphate (R04457, EC 2.5.1.78). Catalysed by 6,7-dimethyl-8-ribityllumazine synthase: Clo1313_2124.
(7) 6,7-Dimethyl-8-(D-ribityl)lumazine => Riboflavin. 2 6,7-Dimethyl-8-(D-ribityl)lumazine <=> Riboflavin + 5-Amino-6-(1-D-ribitylamino)uracil (R00066, EC 2.5.1.9). Catalysed by riboflavin synthase: Clo1313_2126.
(8) Riboflavin => FMN. ATP + Riboflavin <=> ADP + FMN (R00549, EC 2.7.1.26). Catalysed by riboflavin kinase / FMN adenylyltransferase: Clo1313_1229.
(9) FMN => FAD. ATP + FMN <=> Diphosphate + FAD (R00161, EC 2.7.7.2). Catalysed by riboflavin kinase / FMN adenylyltransferase: Clo1313_1229.

[Heme biosynthesis, plants and bacteria, glutamate => heme (module M00121, partly present)]
(1) L-Glutamate => L-Glutamyl-tRNA(Glu). tRNA(Glu) + L-Glutamate + ATP <=> L-Glutamyl-tRNA(Glu) + Diphosphate + AMP (R05578, EC 6.1.1.24). Catalysed by nondiscriminating glutamyl-tRNA synthetase: Clo1313_1578.
(2) L-Glutamyl-tRNA(Glu) => (S)-4-Amino-5-oxopentanoate. L-Glutamyl-tRNA(Glu) + NADPH + H+ <=> (S)-4-Amino-5-oxopentanoate + tRNA(Glu) + NADP+ (R04109, EC 1.2.1.70). Catalysed by glutamyl-tRNA reductase: Clo1313_0108.
(3) (S)-4-Amino-5-oxopentanoate => 5-Aminolevulinate. 5-Aminolevulinate <=> (S)-4-Amino-5-oxopentanoate (R02272, EC 5.4.3.8). Catalysed by glutamate-1-semialdehyde 2,1-aminomutase: Clo1313_0113.
(4) 5-Aminolevulinate => Porphobilinogen. 2 5-Aminolevulinate <=> Porphobilinogen + 2 H2O (R00036, EC 4.2.1.24). Catalysed by porphobilinogen synthase: Clo1313_0112.
(5) Porphobilinogen => Hydroxymethylbilane. 4 Porphobilinogen + H2O <=> Hydroxymethylbilane + 4 Ammonia (R00084, EC 2.5.1.61). Catalysed by hydroxymethylbilane synthase: Clo1313_0110.
(6) Hydroxymethylbilane => Uroporphyrinogen III. Hydroxymethylbilane <=> Uroporphyrinogen III + H2O (R03165, EC 4.2.1.75). Catalysed by uroporphyrinogen III methyltransferase / synthase: Clo1313_0111.
(7) Uroporphyrinogen III => Coproporphyrinogen III. Uroporphyrinogen III <=> Coproporphyrinogen III + 4 CO2 (R03197, EC 4.1.1.37). Catalysed by uroporphyrinogen decarboxylase: Clo1313_0373.
(8) Coproporphyrinogen III => Protoporphyrinogen IX. Reaction R03220 or R06895. No gene is listed for this step.
(9) Protoporphyrinogen IX => Protoporphyrin. Reaction R03222 or R09489 or R12605. No gene is listed for this step.
(10) Protoporphyrin => Heme. Reaction R00310. No gene is listed for this step.

[Siroheme biosynthesis, glutamyl-tRNA => siroheme (module M00846, partly present)]
(1) L-Glutamyl-tRNA(Glu) => (S)-4-Amino-5-oxopentanoate. Reaction R04109 (Clo1313_0108), as in step 2 of module M00121.
(2) (S)-4-Amino-5-oxopentanoate => 5-Aminolevulinate. Reaction R02272 (Clo1313_0113), as in step 3 of module M00121.
(3) 5-Aminolevulinate => Porphobilinogen. Reaction R00036 (Clo1313_0112), as in step 4 of module M00121.
(4) Porphobilinogen => Hydroxymethylbilane. Reaction R00084 (Clo1313_0110), as in step 5 of module M00121.
(5) Hydroxymethylbilane => Uroporphyrinogen III. Reaction R03165 (Clo1313_0111), as in step 6 of module M00121.
(6) Uroporphyrinogen III => Precorrin 2. 2 S-Adenosyl-L-methionine + Uroporphyrinogen III <=> 2 S-Adenosyl-L-homocysteine + Precorrin 2 (R03194, EC 2.1.1.107). Catalysed by uroporphyrinogen III methyltransferase / synthase: Clo1313_0111.
(7) Precorrin 2 => Sirohydrochlorin. Precorrin 2 + NAD+ <=> Sirohydrochlorin + NADH + H+ (R03947, EC 1.3.1.76). Catalysed by precorrin-2 dehydrogenase: Clo1313_0109.
(8) Sirohydrochlorin => Siroheme. Reaction R02864. No gene is listed for this step.

[Tetrahydrofolate biosynthesis, mediated by ribA and trpF, GTP => THF (module M00840, partly present)]
(1) GTP => 2,5-Diamino-6-(5-phospho-D-ribosylamino)pyrimidin-4(3H)-one. Reaction R00425 (Clo1313_2125), as in step 1 of module M00125.
(2) 2,5-Diamino-6-(5-phospho-D-ribosylamino)pyrimidin-4(3H)-one => Dihydroneopterin phosphate. Reaction R11072. No gene is listed for this step.
(3) Dihydroneopterin phosphate => 7,8-Dihydroneopterin. Reaction R04621. No gene is listed for this step.
(4) 7,8-Dihydroneopterin => 6-(Hydroxymethyl)-7,8-dihydropterin. 7,8-Dihydroneopterin <=> Glycolaldehyde + 6-(Hydroxymethyl)-7,8-dihydropterin (R03504, EC 4.1.2.25). Catalysed by 7,8-dihydroneopterin aldolase/epimerase/oxygenase: Clo1313_0169.
(5) 6-(Hydroxymethyl)-7,8-dihydropterin => 6-Hydroxymethyl-7,8-dihydropterin diphosphate. ATP + 6-(Hydroxymethyl)-7,8-dihydropterin <=> AMP + 6-Hydroxymethyl-7,8-dihydropterin diphosphate (R03503, EC 2.7.6.3). Catalysed by 2-amino-4-hydroxy-6-hydroxymethyldihydropteridine diphosphokinase: Clo1313_0170.
(6) From the product of step 4: 6-(Hydroxymethyl)-7,8-dihydropterin => Dihydropteroate. 6-(Hydroxymethyl)-7,8-dihydropterin + 4-Aminobenzoate <=> Dihydropteroate + H2O (R03066, EC 2.5.1.15). Catalysed by dihydropteroate synthase: Clo1313_0168.
(7) From the product of step 5: 6-Hydroxymethyl-7,8-dihydropterin diphosphate => Dihydropteroate. 6-Hydroxymethyl-7,8-dihydropterin diphosphate + 4-Aminobenzoate <=> Diphosphate + Dihydropteroate (R03067, EC 2.5.1.15). Catalysed by dihydropteroate synthase: Clo1313_0168.
(8) Dihydropteroate => Dihydrofolate. ATP + Dihydropteroate + L-Glutamate <=> ADP + Orthophosphate + Dihydrofolate (R02237, EC 6.3.2.12, 6.3.2.17). Catalysed by dihydrofolate synthase / folylpolyglutamate synthase: Clo1313_0864.
(9) Dihydrofolate <=> Tetrahydrofolate. Tetrahydrofolate + NAD+ <=> Dihydrofolate + NADH + H+ (R00936, EC 1.5.1.3). Catalysed by dihydrofolate reductase: Clo1313_1031. Alternatively: Tetrahydrofolate + NADP+ <=> Dihydrofolate + NADPH + H+ (R00939, EC 1.5.1.3). Catalysed by dihydrofolate reductase: Clo1313_1031.

[Thiamine biosynthesis, prokaryotes, AIR (+ DXP/tyrosine) => TMP/TPP (module M00127, partly present)]
(1) Sulfur-carrier protein => Adenylyl-[sulfur-carrier protein]. Sulfur-carrier protein + ATP <=> Adenylyl-[sulfur-carrier protein] + Diphosphate (R07459, EC 2.7.7.73). Catalysed by sulfur carrier protein ThiS adenylyltransferase: Clo1313_1629.
(2) Adenylyl-[sulfur-carrier protein] => Thiocarboxy-[sulfur-carrier protein]. [Enzyme]-S-sulfanylcysteine + Adenylyl-[sulfur-carrier protein] + Reduced acceptor <=> AMP + Thiocarboxy-[sulfur-carrier protein] + [Enzyme]-cysteine + Acceptor (R07461, EC 2.8.1.4). Catalysed by tRNA uracil 4-sulfurtransferase: Clo1313_1151.
(3) New starting compound: L-Tyrosine => Iminoglycine. L-Tyrosine + S-Adenosyl-L-methionine + Reduced acceptor <=> Iminoglycine + 4-Cresol + 5'-Deoxyadenosine + L-Methionine + Acceptor (R10246, EC 4.1.99.19). Catalysed by 2-iminoacetate synthase: Clo1313_1571, Clo1313_1630.
(4) 1-Deoxy-D-xylulose 5-phosphate + Iminoglycine + Thiocarboxy-[sulfur-carrier protein] => 2-[(2R,5Z)-2-Carboxy-4-methylthiazol-5(2H)-ylidene]ethyl phosphate. 1-Deoxy-D-xylulose 5-phosphate + Iminoglycine + Thiocarboxy-[sulfur-carrier protein] <=> 2-[(2R,5Z)-2-Carboxy-4-methylthiazol-5(2H)-ylidene]ethyl phosphate + Sulfur-carrier protein + 2 H2O (R10247, EC 2.8.1.10). Catalysed by thiazole synthase: Clo1313_1631.
(5) 2-[(2R,5Z)-2-Carboxy-4-methylthiazol-5(2H)-ylidene]ethyl phosphate => 2-(2-Carboxy-4-methylthiazol-5-yl)ethyl phosphate. Reaction R09977. No gene is listed for this step.
(6) New starting compound: Aminoimidazole ribotide => 4-Amino-2-methyl-5-(phosphooxymethyl)pyrimidine. Aminoimidazole ribotide + S-Adenosyl-L-methionine <=> 4-Amino-2-methyl-5-(phosphooxymethyl)pyrimidine + 5'-Deoxyadenosine + L-Methionine + Formate + CO (R03472, EC 4.1.99.17). Catalysed by phosphomethylpyrimidine synthase: Clo1313_1627.
(7) 4-Amino-2-methyl-5-(phosphooxymethyl)pyrimidine => 4-Amino-5-hydroxymethyl-2-methylpyrimidine diphosphate. Reaction R04509. No gene is listed for this step.
(8) 4-Amino-5-hydroxymethyl-2-methylpyrimidine diphosphate + 2-(2-Carboxy-4-methylthiazol-5-yl)ethyl phosphate => Thiamin monophosphate. 4-Amino-5-hydroxymethyl-2-methylpyrimidine diphosphate + 2-(2-Carboxy-4-methylthiazol-5-yl)ethyl phosphate <=> Thiamin monophosphate + Diphosphate + CO2 (R10712, EC 2.5.1.3). Catalysed by thiamine-phosphate pyrophosphorylase: Clo1313_1628.
(9) Thiamin monophosphate => Thiamin diphosphate. Reaction R00617. No gene is listed for this step.

[NAD biosynthesis, aspartate => quinolinate => NAD (module M00115, partly present)]
(1) L-Aspartate => Iminoaspartate. L-Aspartate + Oxygen <=> Iminoaspartate + Hydrogen peroxide (R00481, EC 1.4.3.16). Catalysed by L-aspartate oxidase: Clo1313_3018.
(2) Iminoaspartate => Quinolinate. Reaction R04292. No gene is listed for this step.
(3) Quinolinate => Nicotinate D-ribonucleotide. Nicotinate D-ribonucleotide + Diphosphate + CO2 <=> Quinolinate + 5-Phospho-alpha-D-ribose 1-diphosphate (R03348, EC 2.4.2.19). Catalysed by nicotinate-nucleotide pyrophosphorylase (carboxylating): Clo1313_3017.
(4) Nicotinate D-ribonucleotide => Deamino-NAD+. ATP + Nicotinate D-ribonucleotide <=> Diphosphate + Deamino-NAD+ (R03005, EC 2.7.7.18). Catalysed by nicotinate-nucleotide adenylyltransferase: Clo1313_1016.
(5) Deamino-NAD+ => NAD+. ATP + Deamino-NAD+ + L-Glutamine + H2O <=> AMP + Diphosphate + NAD+ + L-Glutamate (R00257, EC 6.3.5.1). Catalysed by NAD+ synthase (glutamine-hydrolysing): Clo1313_1901.

[Pantothenate biosynthesis, valine/L-aspartate => pantothenate (module M00119, partly present)]
(1) L-Valine <=> 3-Methyl-2-oxobutanoic acid. L-Valine + 2-Oxoglutarate <=> 3-Methyl-2-oxobutanoic acid + L-Glutamate (R01214, EC 2.6.1.42). Catalysed by branched-chain amino acid aminotransferase: Clo1313_1364.
(2) 3-Methyl-2-oxobutanoic acid => 2-Dehydropantoate. 5,10-Methylenetetrahydrofolate + 3-Methyl-2-oxobutanoic acid + H2O <=> Tetrahydrofolate + 2-Dehydropantoate (R01226, EC 2.1.2.11). Catalysed by 3-methyl-2-oxobutanoate hydroxymethyltransferase: Clo1313_1316.
(3) 2-Dehydropantoate => (R)-Pantoate. Reaction R02472. No gene is listed for this step.
(4) New starting compound: L-Aspartate => beta-Alanine. L-Aspartate <=> beta-Alanine + CO2 (R00489, EC 4.1.1.11). Catalysed by aspartate 1-decarboxylase: Clo1313_1318.
(5) (R)-Pantoate + beta-Alanine => Pantothenate. ATP + (R)-Pantoate + beta-Alanine <=> AMP + Diphosphate + Pantothenate (R02473, EC 6.3.2.1). Catalysed by pantoate--beta-alanine ligase: Clo1313_1317.

[Further reactions]
  D-Fructose 6-phosphate => D-Mannose 6-phosphate. D-Mannose 6-phosphate <=> D-Fructose 6-phosphate (R00772, EC 5.3.1.8). Catalysed by mannose-6-phosphate isomerase: Clo1313_0669.
  D-Mannose 1-phosphate => GDP-mannose. GTP + D-Mannose 1-phosphate <=> Diphosphate + GDP-mannose (R00885, EC 2.7.7.13). Catalysed by mannose-1-phosphate guanylyltransferase: Clo1313_0666.
  D-Glucose 1-phosphate => UDP-glucose. UTP + D-Glucose 1-phosphate <=> Diphosphate + UDP-glucose (R00289, EC 2.7.7.9). Catalysed by UTP--glucose-1-phosphate uridylyltransferase: Clo1313_2847.
  UDP-glucose => UDP-glucuronate. UDP-glucose + H2O + 2 NAD+ <=> UDP-glucuronate + 2 NADH + 2 H+ (R00286, EC 1.1.1.22). Catalysed by UDPglucose 6-dehydrogenase: Clo1313_0901.
  2-Oxo-3-hydroxy-4-phosphobutanoate <=> O-Phospho-4-hydroxy-L-threonine. O-Phospho-4-hydroxy-L-threonine + 2-Oxoglutarate <=> 2-Oxo-3-hydroxy-4-phosphobutanoate + L-Glutamate (R05085, EC 2.6.1.52). Catalysed by phosphoserine aminotransferase: Clo1313_1931.
  Pyridoxine phosphate => Pyridoxal phosphate. Pyridoxine phosphate + Oxygen <=> Hydrogen peroxide + Pyridoxal phosphate (R00278, EC 1.4.3.5). Catalysed by pyridoxamine 5'-phosphate oxidase: Clo1313_0224.
  Thiamine => Thiamin diphosphate. ATP + Thiamine <=> AMP + Thiamin diphosphate (R00619, EC 2.7.6.2). Catalysed by thiamine pyrophosphokinase: Clo1313_1660.
  L-Glutamine => Carbamoyl phosphate. 2 ATP + L-Glutamine + HCO3- + H2O <=> 2 ADP + Orthophosphate + L-Glutamate + Carbamoyl phosphate (R00575, EC 6.3.5.5). Catalysed by carbamoyl-phosphate synthase large subunit: Clo1313_1268, Clo1313_2560; carbamoyl-phosphate synthase small subunit: Clo1313_1267, Clo1313_2559.
  Carbamoyl phosphate => N-Carbamoyl-L-aspartate. Carbamoyl phosphate + L-Aspartate <=> Orthophosphate + N-Carbamoyl-L-aspartate (R01397, EC 2.1.3.2). Catalysed by aspartate carbamoyltransferase catalytic subunit: Clo1313_1264.
  N-Carbamoyl-L-aspartate => (S)-Dihydroorotate. (S)-Dihydroorotate + H2O <=> N-Carbamoyl-L-aspartate (R01993, EC 3.5.2.3). Catalysed by dihydroorotase: Clo1313_1265.
  (S)-Dihydroorotate => Orotate. (S)-Dihydroorotate + NAD+ <=> Orotate + H+ + NADH (R01869, EC 1.3.1.14). Catalysed by dihydroorotate dehydrogenase electron transfer subunit: Clo1313_1269; dihydroorotate dehydrogenase (NAD+) catalytic subunit: Clo1313_1270.
  Orotidine 5'-phosphate => UMP. Orotidine 5'-phosphate <=> UMP + CO2 (R00965, EC 4.1.1.23). Catalysed by orotidine-5'-phosphate decarboxylase: Clo1313_1266.
  3-Aminopropanal => beta-Alanine. 3-Aminopropanal + NAD+ + H2O <=> beta-Alanine + NADH + H+ (R00904, EC 1.2.1.3). Catalysed by aldehyde dehydrogenase (NAD+): Clo1313_2911.
  8-Amino-7-(carboxyamino)nonanoate => Dethiobiotin. 8-Amino-7-(carboxyamino)nonanoate + ATP <=> Dethiobiotin + ADP + Orthophosphate (R12934, EC 6.3.3.3). Catalysed by dethiobiotin synthetase: Clo1313_2211.
  GTP => 7,8-Dihydroneopterin 3'-triphosphate. GTP + H2O <=> 7,8-Dihydroneopterin 3'-triphosphate + Formate (R00424, EC 3.5.4.16). Catalysed by GTP cyclohydrolase IA: Clo1313_2876.
  7,8-Dihydroneopterin 3'-triphosphate => 6-Pyruvoyltetrahydropterin. 7,8-Dihydroneopterin 3'-triphosphate <=> 6-Pyruvoyltetrahydropterin + Triphosphate (R04286, EC 4.2.3.12). Catalysed by 6-pyruvoyltetrahydropterin/6-carboxytetrahydropterin synthase: Clo1313_0657.
  4-Methyl-5-(2-phosphooxyethyl)thiazole + 4-Amino-5-hydroxymethyl-2-methylpyrimidine diphosphate => Thiamin monophosphate. 4-Amino-5-hydroxymethyl-2-methylpyrimidine diphosphate + 4-Methyl-5-(2-phosphooxyethyl)thiazole <=> Diphosphate + Thiamin monophosphate (R03223, EC 2.5.1.3). Catalysed by thiamine-phosphate pyrophosphorylase: Clo1313_1628.
  NAD+ => NADP+. ATP + NAD+ <=> ADP + NADP+ (R00104, EC 2.7.1.23). Catalysed by NAD+ kinase: Clo1313_1405.
  Dihydrofolate <=> Folate. Dihydrofolate + NAD+ <=> Folate + NADH + H+ (R02235, EC 1.5.1.3). Catalysed by dihydrofolate reductase: Clo1313_1031.
  Folate => Tetrahydrofolate. Tetrahydrofolate + 2 NAD+ <=> Folate + 2 NADH + 2 H+ (R00937, EC 1.5.1.3). Catalysed by dihydrofolate reductase: Clo1313_1031.
  Tetrahydrofolate <=> THF-L-glutamate. ATP + Tetrahydrofolate + L-Glutamate <=> ADP + Orthophosphate + THF-L-glutamate (R00942, EC 6.3.2.17). Catalysed by dihydrofolate synthase / folylpolyglutamate synthase: Clo1313_0864.
  Folate => Tetrahydrofolate. Tetrahydrofolate + 2 NADP+ <=> Folate + 2 NADPH + 2 H+ (R00940, EC 1.5.1.3). Catalysed by dihydrofolate reductase: Clo1313_1031.
  Dihydrofolate <=> Folate. Dihydrofolate + NADP+ <=> Folate + NADPH + H+ (R02236, EC 1.5.1.3). Catalysed by dihydrofolate reductase: Clo1313_1031.
  UDP-glucuronate <=> UDP-D-galacturonate (R01385, EC 5.1.3.6). Catalysed by UDP-glucuronate 4-epimerase: Clo1313_0892, Clo1313_1999.
  L-Methionine => S-Adenosyl-L-methionine. Orthophosphate + Diphosphate + S-Adenosyl-L-methionine <=> ATP + L-Methionine + H2O (R00177, EC 2.5.1.6). Catalysed by S-adenosylmethionine synthetase: Clo1313_2924.
  Nicotinate => Nicotinate D-ribonucleotide. Nicotinate D-ribonucleotide + Diphosphate + ADP + Orthophosphate <=> Nicotinate + 5-Phospho-alpha-D-ribose 1-diphosphate + ATP + H2O + H+ (R01724, EC 6.3.4.21). Catalysed by nicotinate phosphoribosyltransferase: Clo1313_1082.
  Cob(I)alamin => Cobamide coenzyme. ATP + Cob(I)alamin <=> Triphosphate + Cobamide coenzyme (R01492, EC 2.5.1.17). Catalysed by cob(I)alamin adenosyltransferase: Clo1313_1251.
  L-Cysteine => [Enzyme]-S-sulfanylcysteine. [Enzyme]-cysteine + L-Cysteine <=> [Enzyme]-S-sulfanylcysteine + L-Alanine (R07460, EC 2.8.1.7). Catalysed by cysteine desulfurase: Clo1313_1150, Clo1313_1503.
  7,8-Dihydrobiopterin => Tetrahydrobiopterin. Tetrahydrobiopterin + NADP+ <=> 7,8-Dihydrobiopterin + NADPH + H+ (R11765, EC 1.5.1.3). Catalysed by dihydrofolate reductase: Clo1313_1031.
  THF-polyglutamate <=> THF-polyglutamate. ATP + THF-polyglutamate(n) + L-Glutamate <=> ADP + Orthophosphate + THF-polyglutamate(n+1) (R04241, EC 6.3.2.17). Catalysed by dihydrofolate synthase / folylpolyglutamate synthase: Clo1313_0864.

[Modules complete in this genome]
  Adenine ribonucleotide biosynthesis, IMP => ADP,ATP (M00049)
  Pyrimidine ribonucleotide biosynthesis, UMP => UDP/UTP,CDP/CTP (M00052)
  C1-unit interconversion, prokaryotes (M00140)
  Coenzyme A biosynthesis, pantothenate => CoA (M00120)
  Biotin biosynthesis, pimeloyl-ACP/CoA => biotin (M00123)
  Pimeloyl-ACP biosynthesis, BioC-BioH pathway, malonyl-ACP => pimeloyl-ACP (M00572)
